Exchange and demand reactions in Lacticaseibacillus rhamnosus
Subsystem of Lactobacillus rhamnosus strain B1 (Tjmoutinho/Lactobacillus), a genome-scale metabolic model of Lacticaseibacillus rhamnosus. It holds 106 reactions.

Boundary reactions, extracellular, both ways: H+; L-methionine R-oxide; Pb; Glycine; L-alanylglycine; ala-L-Thr-L; ala-L-glu-L; Salicin; Cd2+; GLUM; D-Fructose; Glycerol-3-phosphate; H2O; Cu2+; D-Mannitol; Cys-Gly; GLCN; NH3; hexanesulfonate; Fe2+; Maltose; Glycerol; Gly-Met; Phosphate; L-Methionine; Choline sulfate; Zn2+; Choline; ala-L-asp-L; Sucrose; Melibiose; ethanesulfonate; Dulcose; Taurine; Gly-Phe; D-Serine; L-Serine; Xylose; D-Methionine; N-Acetyl-D-glucosamine; Butyro-betaine; Gly-Cys; Ursin; LACT; XAN; Gly-Gln; Riboflavin; Amylotriose; Sorbitol; D-Alanine; Mg; D-Mannose; Thyminose; Isethionate; butanesulfonate; L-Lysine; BET; Gly-Tyr; fe3; Na+; Mn2+; Co2+; ARSENOBETAINE; L-Methionine S-oxide; Hg2+; Ala-Leu; L-Cysteate; gly-asp-L; D-Glucose; MOPS; TRHL; D-Ribose; crotonobetaine; Sulfoacetate; gly-pro-L; Maltohexaose; Gly-Leu; O2; gly-glu-L; methanesulfonate; Ala-Gln; Uracil; L-Glutamine; met-L-ala-L; gly-asn-L; K+; Ala-His; Thiamin; CELB; L-Inositol; CO2; L-Tryptophan; Ca2+; ocdca; Folate; Nicotinamide ribonucleotide; L-Arginine; Spermidine; Menaquinone 7; Cl-; L-Valine; Sulfate; PAN; L-Isoleucine; Heme.

Boundary reactions, cytosol, both ways: Biomass.